genome2 (anttonalberdi/metadeep): methylerythritol phosphate pathway I
Organism: an organism or community that the file does not name
8 reactions and 8 genes.
The model file names no subsystems; reactions are grouped by the subsystem or pathway that their identifiers have in BiGG, VMH, KEGG or MetaCyc, so a group may be only a fragment of its pathway.

- 2-C-methyl-D-erythritol 4-phosphate + NADP+ ⇌ 1-deoxy-D-xylulose 5-phosphate + NADPH + H+ in the cytosol. 1-deoxy-D-xylulose 5-phosphate reductoisomerase, encoded by NODE_68_length_134166_cov_40.564033_12.
- H+ + pyruvate + D-glyceraldehyde 3-phosphate ⇌ 1-deoxy-D-xylulose 5-phosphate + CO2 in the cytosol. 1-deoxy-D-xylulose-5-phosphate synthase, encoded by NODE_196_length_83039_cov_48.664622_68.
- prenyl diphosphate + 2 an oxidized ferredoxin [iron-sulfur] cluster + H2O ⇌ (E)-4-hydroxy-3-methylbut-2-en-1-yl diphosphate + 2 a reduced ferredoxin [iron-sulfur] cluster + 2 H+ in the cytosol. dimethylallyl-diphosphate:NAD(P)+ oxidoreductase, encoded by (NODE_2209_length_17920_cov_42.317324_14) or (NODE_2209_length_17920_cov_42.317324_13).
- 3-methylbut-3-en-1-yl diphosphate + 2 an oxidized ferredoxin [iron-sulfur] cluster + H2O ⇌ (E)-4-hydroxy-3-methylbut-2-en-1-yl diphosphate + 2 a reduced ferredoxin [iron-sulfur] cluster + 2 H+ in the cytosol. isopentenyl-diphosphate:NAD(P)+ oxidoreductase, encoded by (NODE_2209_length_17920_cov_42.317324_14) or (NODE_2209_length_17920_cov_42.317324_13).
- H+ + 2-C-methyl-D-erythritol 4-phosphate + CTP ⇌ 4-(cytidine 5'-diphospho)-2-C-methyl-D-erythritol + diphosphate in the cytosol. 2-C-methyl-D-erythritol 4-phosphate cytidylyltransferase, encoded by (NODE_955_length_32967_cov_42.569731_32) or (NODE_71_length_132419_cov_44.199775_58).
- 4-(cytidine 5'-diphospho)-2-C-methyl-D-erythritol + ATP ⇌ H+ + 2-phospho-4-(cytidine 5'-diphospho)-2-C-methyl-D-erythritol + ADP in the cytosol. 4-(cytidine 5'-diphospho)-2-C-methyl-D-erythritol kinase, encoded by NODE_65_length_136160_cov_47.507241_13.
- 2-phospho-4-(cytidine 5'-diphospho)-2-C-methyl-D-erythritol ⇌ 2-C-methyl-D-erythritol-2,4-cyclodiphosphate + CMP in the cytosol. 2-C-methyl-D-erythritol 2,4-cyclodiphosphate synthase, encoded by NODE_71_length_132419_cov_44.199775_58.
- 2-C-methyl-D-erythritol-2,4-cyclodiphosphate + a reduced flavodoxin → (E)-4-hydroxy-3-methylbut-2-en-1-yl diphosphate + an oxidized flavodoxin + H2O + H+ in the cytosol. 1-hydroxy-2-methyl-2-(E)-butenyl 4-diphosphate synthase, encoded by NODE_68_length_134166_cov_40.564033_10.

Genes: NODE_68_length_134166_cov_40.564033_12, NODE_68_length_134166_cov_40.564033_10, NODE_65_length_136160_cov_47.507241_13, NODE_2209_length_17920_cov_42.317324_14, NODE_2209_length_17920_cov_42.317324_13, NODE_196_length_83039_cov_48.664622_68, NODE_71_length_132419_cov_44.199775_58, NODE_955_length_32967_cov_42.569731_32